Cardiolipin Biosynthesis CL(11:0/a-15:0/16:0/i-24:0) (SMP0260519)

Organism: Mus musculus
Category: Metabolite Pathway / Metabolic

Description:
Cardiolipin (CL) is an important component of the inner mitochondrial membrane where it constitutes about 20% of the total lipid composition. It is essential for the optimal function of numerous enzymes that are involved in mitochondrial energy metabolism (Wikipedia). Cardiolipin biosynthesis occurs mainly in the mitochondria, but there also exists an alternative synthesis route for CDP-diacylglycerol that takes place in the endoplasmic reticulum. This second route may supplement this pathway. All membrane-localized enzymes are coloured dark green in the image. First, dihydroxyacetone phosphate (or glycerone phosphate) from glycolysis is used by the cytosolic enzyme glycerol-3-phosphate dehydrogenase [NAD(+)] to synthesize sn-glycerol 3-phosphate. Second, the mitochondrial outer membrane enzyme glycerol-3-phosphate acyltransferase esterifies an acyl-group to the sn-1 position of sn-glycerol 3-phosphate to form 1-acyl-sn-glycerol 3-phosphate (lysophosphatidic acid or LPA). Third, the enzyme 1-acyl-sn-glycerol-3-phosphate acyltransferase converts LPA into phosphatidic acid (PA or 1,2-diacyl-sn-glycerol 3-phosphate) by esterifying an acyl-group to the sn-2 position of the glycerol backbone. PA is then transferred to the inner mitochondrial membrane to continue cardiolipin synthesis. Fourth, magnesium-dependent phosphatidate cytidylyltransferase catalyzes the conversion of PA into CDP-diacylglycerol. Fifth, CDP-diacylglycerol--glycerol-3-phosphate 3-phosphatidyltransferase synthesizes phosphatidylglycerophosphate (PGP). Sixth, phosphatidylglycerophosphatase and protein-tyrosine phosphatase dephosphorylates PGP to form phosphatidylglycerol (PG). Last, cardiolipin synthase catalyzes the synthesis of cardiolipin by transferring a phosphatidyl group from a second CDP-diacylglycerol to PG. It requires a divalent metal cation cofactor.

Reactions among these elements:
1. Dihydroxyacetone phosphate + NADH => Glycerol 3-phosphate + NAD; enzyme: Glycerol-3-phosphate dehydrogenase [NAD(+)], cytoplasmic (Gpd1)

Proteins:
Glycerol-3-phosphate dehydrogenase [NAD(+)], cytoplasmic (Gpd1, P13707); Glycerol-3-phosphate dehydrogenase [NAD(+)], cytoplasmic (Gpd1, Q5DTS5); 1-Acyl-sn-glycerol-3-phosphate acyltransferase epsilon (Agpat5, Q9D1E8); 1-acyl-sn-glycerol-3-phosphate acyltransferase epsilon (Agpat5, Q8CGN6); Phosphatidate cytidylyltransferase 2 (Cds2, Q99L43); Phosphatidate cytidylyltransferase 2 (Cds2, Q6NSU1); CDP-diacylglycerol--glycerol-3-phosphate 3-phosphatidyltransferase, mitochondrial (Pgs1, Q8BHF7); CDP-diacylglycerol--glycerol-3-phosphate 3-phosphatidyltransferase, mitochondrial (Pgs1, Q8R4R7); Phosphatidylglycerophosphatase and protein-tyrosine phosphatase 1 (Ptpmt1, Q66GT5); Phosphatidylglycerophosphatase and protein-tyrosine phosphatase 1 (Ptpmt1, Q9D622); Glycerol-3-phosphate acyltransferase; Cardiolipin synthase

Genes in the diagram:
Gpam, Crls1

Metabolites:
Anteisopentadecanoyl-CoA; Coenzyme A; Cytidine monophosphate; Cytidine triphosphate; Dihydroxyacetone phosphate; Glycerol 3-phosphate; Hydrogen Ion; NAD; NADH; PG(16:0/16:0); Phosphate; Pyrophosphate; Undecanoyl-CoA; Water

References:
PMID 3027100, PMID 3755721, PMID 3015943, PMID 1721057, PMID 16682971, PMID 16141072